A KEGG organism pathway
Organism: Saccharolobus islandicus M.16.4 (Prokaryotes > Archaea > Thermoproteota > Saccharolobus)
The steps and any description are KEGG's general ones. This genome's genes are matched to them by orthology.

Genes
M164_1706: Transcription factor TFIIB cyclin-related [K03124]
M164_1265: Zinc finger TFIIB-type domain protein [K03124]
M164_1259: TATA-box binding family protein [K03120]
M164_1881: Transcription factor TFIIE, alpha subunit [K03136]
M164_1837: DEAD_2 domain protein [K10844; EC 5.6.2.3]

This pathway is Basal transcription factors - Saccharolobus islandicus M.16.4.
KEGG pathway sid03022
Class: Genetic Information Processing > Transcription
